One subsystem of AGORA 1.03 Filifactor alocis ATCC 35896, a genome-scale metabolic model of Filifactor alocis ATCC 35896: 18 reactions and 5 genes.

- L-alanyl-L-aspartate + H2O <-> L-alanine + L-aspartate(1-) in the cytosol. Hydrolysis of L-alanyl-L-aspartate, encoded by g.26890.CDS.1272 or g.26890.CDS.1464 or g.26890.CDS.327 or (g.26890.CDS.1719 or g.26890.CDS.501).
- L-alanyl-L-glutamine + H2O <-> L-alanine + L-glutamine in the cytosol. Hydrolysis of L-alanyl-L-glutamine, encoded by g.26890.CDS.1272 or g.26890.CDS.1464 or g.26890.CDS.327 or (g.26890.CDS.501 or g.26890.CDS.1719).
- L-alanyl-L-glutamate + H2O <-> L-alanine + L-glutamate(1-) in the cytosol. Hydrolysis of L-alanyl-L-glutamate, encoded by g.26890.CDS.1272 or g.26890.CDS.1464 or g.26890.CDS.327 or (g.26890.CDS.501 or g.26890.CDS.1719).
- L-alanylglycine + H2O <-> L-alanine + Glycine in the cytosol. Hydrolysis of L-alanylglycine, encoded by g.26890.CDS.1272 or g.26890.CDS.1464 or g.26890.CDS.327 or (g.26890.CDS.1719 or g.26890.CDS.501).
- L-alanyl-L-histidine + H2O <-> L-alanine + L-histidine in the cytosol. Hydrolysis of L-alanyl-L-histidine, encoded by g.26890.CDS.1272 or g.26890.CDS.1464 or g.26890.CDS.327 or (g.26890.CDS.1719 or g.26890.CDS.501).
- L-alanyl-L-leucine + H2O <-> L-alanine + L-leucine in the cytosol. Hydrolysis of L-alanyl-L-leucine, encoded by g.26890.CDS.1272 or g.26890.CDS.1464 or g.26890.CDS.327 or (g.26890.CDS.501 or g.26890.CDS.1719).
- L-alanyl-L-threonine + H2O <-> L-alanine + L-threonine in the cytosol. Hydrolysis of L-alanyl-L-threonine, encoded by g.26890.CDS.1272 or g.26890.CDS.1464 or g.26890.CDS.327 or (g.26890.CDS.501 or g.26890.CDS.1719).
- H2O + L-methionyl-L-alanine <-> L-alanine + L-methionine in the cytosol. Hydrolysis of L-methionyl-L-alanine, encoded by g.26890.CDS.1272 or g.26890.CDS.1464 or g.26890.CDS.327 or (g.26890.CDS.501 or g.26890.CDS.1719).
- Glycyl-L-methionine + H2O <-> Glycine + L-methionine in the cytosol. Hydrolysis of Glycyl-L-methionine, encoded by g.26890.CDS.1272 or g.26890.CDS.1464 or g.26890.CDS.327 or (g.26890.CDS.1719 or g.26890.CDS.501).
- Glycyl-L-asparagine + H2O <-> L-asparagine + Glycine in the cytosol. Hydrolysis of Glycyl-L-asparagine, encoded by g.26890.CDS.1272 or g.26890.CDS.1464 or g.26890.CDS.327 or (g.26890.CDS.501 or g.26890.CDS.1719).
- Glycyl-L-aspartate + H2O <-> L-aspartate(1-) + Glycine in the cytosol. Hydrolysis of Glycyl-L-aspartate, encoded by g.26890.CDS.1272 or g.26890.CDS.1464 or g.26890.CDS.327 or (g.26890.CDS.501 or g.26890.CDS.1719).
- Glycyl-L-glutamine + H2O <-> L-glutamine + Glycine in the cytosol. Hydrolysis of Glycyl-L-glutamine, encoded by g.26890.CDS.1272 or g.26890.CDS.1464 or g.26890.CDS.327 or (g.26890.CDS.1719 or g.26890.CDS.501).
- Glycyl-L-glutamate + H2O <-> L-glutamate(1-) + Glycine in the cytosol. Hydrolysis of Glycyl-L-glutamate, encoded by g.26890.CDS.1272 or g.26890.CDS.1464 or g.26890.CDS.327 or (g.26890.CDS.1719 or g.26890.CDS.501).
- Glycylleucine + H2O <-> Glycine + L-leucine in the cytosol. Hydrolysis of Glycylleucine (EC 3.4.11.2), encoded by g.26890.CDS.1272 or g.26890.CDS.1464 or g.26890.CDS.327 or (g.26890.CDS.501 or g.26890.CDS.1719).
- Glycylphenylalanine + H2O <-> Glycine + L-phenylalanine in the cytosol. Hydrolysis of Glycylphenylalanine (EC 3.4.11.2, 3.4.13), encoded by g.26890.CDS.1272 or g.26890.CDS.1464 or g.26890.CDS.327 or (g.26890.CDS.501 or g.26890.CDS.1719).
- Glycylproline + H2O <-> Glycine + L-proline in the cytosol. Hydrolysis of Prolylglycine (EC 3.4.13.18), encoded by g.26890.CDS.1272 or g.26890.CDS.1464 or g.26890.CDS.327 or (g.26890.CDS.1719 or g.26890.CDS.501).
- Glycyl-L-tyrosine + H2O <-> Glycine + L-tyrosine in the cytosol. Hydrolysis of Glycyl-L-tyrosine, encoded by g.26890.CDS.1272 or g.26890.CDS.1464 or g.26890.CDS.327 or (g.26890.CDS.501 or g.26890.CDS.1719).
- Gly-Cys + H2O -> L-cysteine + Glycine in the cytosol. Gly-Cys aminopeptidase, encoded by g.26890.CDS.1272 or g.26890.CDS.1464 or g.26890.CDS.327 or (g.26890.CDS.1719 or g.26890.CDS.501).

Subsystem: Peptide metabolism